One subsystem of agita_genomic (mishakula-group/Dechloromonas_agitata_GSM), a genome-scale metabolic model of an organism or community that the file does not name: 3 reactions and 2 genes.

1. 5-Methyltetrahydropteroyltri-L-glutamate:L-homocysteine S-methyltransferase, EC 2.1.1.14
   Homocysteine-c0 + 5-Methyltetrahydropteroyltri-L-glutamate-c0 → L-Methionine-c0 + Tetrahydropteroyltri-L-glutamate-c0  (cytosol)
   KEGG R04405; MetaNetX MNXR101555

2. 5-methyltetrahydropteroyltri-L-glutamate:L-selenohomocysteine Se-methyltransferase, EC 2.1.1.13
   5-Methyltetrahydropteroyltri-L-glutamate-c0 + Selenohomocysteine-c0 ⇌ Tetrahydropteroyltri-L-glutamate-c0 + Selenomethionine-c0  (cytosol)
   Genes: NZ_KI912532_1_830171_833677

3. ATP:L-methionine S-adenosyltransferase, EC 2.5.1.6, 2.4.2.13
   H2O-c0 + ATP-c0 + L-Methionine-c0 → PPi-c0 + Phosphate-c0 + H+-c0 + S-Adenosyl-L-methionine-c0  (cytosol)
   Genes: NZ_KI912532_1_660036_661193
   KEGG R00177; MetaNetX MNXR101407

Genes: NZ_KI912532_1_660036_661193, NZ_KI912532_1_830171_833677

Subsystem: S-adenosyl-L-methionine salvage I